One subsystem of 1018 (emmaatlls/git_repository_emma), a genome-scale metabolic model of an organism or community that the file does not name: 13 reactions and 23 genes.
The model file names no subsystems; reactions are grouped by the subsystem or pathway that their identifiers have in BiGG, VMH, KEGG or MetaCyc, so a group may be only a fragment of its pathway.

1. Alanine glyoxylate aminotransferase  irreversible, EC 2.6.1.44
   L-Alanine + Glyoxylate <-> Glycine + Pyruvate  (cytosol)
   Genes: ALHEKM_06452

2. Glycine hydroxymethyltransferase, reversible, EC 2.1.2.1
   L-Serine + 5,6,7,8-Tetrahydrofolate <-> Glycine + H2O + 5,10-Methylenetetrahydrofolate  (cytosol)
   Genes: ALHEKM_03140 or ALHEKM_05549

3. D-serine dehydrogenase
   NADP+ + D-Serine <-> 2-Aminomalonate semialdehyde + H+ + NADPH  (cytosol)
   Genes: ALHEKM_06291

4. L-serine dehydrogenase, EC 1.1.1.276
   NADP+ + L-Serine <-> 2-Aminomalonate semialdehyde + H+ + NADPH  (cytosol)
   Genes: ALHEKM_06291 or ALHEKM_06510

5. Homoserine dehydrogenase  NADH   irreversible, EC 1.1.1.3
   L-Aspartate 4-semialdehyde + H+ + NADH -> L-Homoserine + NAD+  (cytosol)
   Genes: ALHEKM_02754

6. Phosphoglycerate dehydrogenase, EC 1.1.1.95
   3-Phospho-D-glycerate + NAD+ -> 3-Phosphohydroxypyruvate + H+ + NADH  (cytosol)
   Genes: ALHEKM_00368 or ALHEKM_02498 or ALHEKM_03387 or ALHEKM_04958 or ALHEKM_05589 or ALHEKM_05911

7. Phosphoserine transaminase, EC 2.6.1.52
   3-Phosphohydroxypyruvate + L-Glutamate -> 2-Oxoglutarate + O-Phospho-L-serine  (cytosol)
   Genes: ALHEKM_04489

8. Phosphoserine phosphatase (L-serine), EC 3.1.3.3
   H2O + O-Phospho-L-serine -> Phosphate + L-Serine  (cytosol)
   Genes: ALHEKM_03327 or (ALHEKM_03916 and ALHEKM_06250)

9. L-serine deaminase, EC 4.3.1.15, 4.3.1.17, 4.3.1.19
   L-Serine -> Ammonium + Pyruvate  (cytosol)
   Genes: ALHEKM_04853 or ALHEKM_06595 or ALHEKM_06801

10. Sarcosine oxidase, EC 1.5.3.1
   H2O + O2 + Sarcosine -> Formaldehyde + Glycine + Hydrogen peroxide  (cytosol)
   Genes: ALHEKM_04811

11. D-serine deaminase, EC 4.3.1.18
   D-Serine -> Ammonium + Pyruvate  (cytosol)
   Genes: ALHEKM_04197

12. S-2-hydroxyglutarate oxidase
   (S)-2-Hydroxyglutarate + O2 -> 2-Oxoglutarate + Hydrogen peroxide  (cytosol)
   Genes: ALHEKM_04102

13. L-threonine dehydrogenase, EC 1.1.1.103
   NAD+ + L-Threonine -> L-2-Amino-3-oxobutanoate + H+ + NADH  (cytosol)
   Genes: ALHEKM_05122

Subsystem: Glycine and Serine Metabolism